One subsystem of KBase model GCF_000055785.1, a genome-scale metabolic model of Chromohalobacter israelensis DSM 3043: 8 reactions and 10 genes.
The model file names no subsystems; reactions are grouped by the subsystem or pathway that their identifiers have in BiGG, VMH, KEGG or MetaCyc, so a group may be only a fragment of its pathway.

1. ATP:D-xylulose 5-phosphotransferase, EC 2.7.1.17
   ATP + D-Lyxulose <-> ADP + H+ + D-Xylulose5-phosphate  (cytosol)
   Genes: xylB
   KEGG R01639

2. D-xylose:NAD+ 1-oxidoreductase, EC 1.1.1.121, 1.1.1.175
   NAD + Xylose <-> NADH + H+ + D-Xylonolactone  (cytosol)
   Genes: xylB
   KEGG R01429

3. D-Xylonolactone lactonohydrolase, EC 3.1.1.68
   H2O + D-Xylonolactone -> H+ + D-Xylonate  (cytosol)
   Genes: CSAL_RS08755 and CSAL_RS02310
   KEGG R02427

4. D-Xylonate hydro-lyase, EC 4.2.1.82
   D-Xylonate -> H2O + 2-Dehydro-3-deoxy-D-xylonate  (cytosol)
   Genes: CSAL_RS05830
   KEGG R02429

5. UTP:alpha-D-glucose-1-phosphate uridylyltransferase, EC 2.7.7.9
   UTP + Glucose-1-phosphate <-> PPi + UDP-glucose  (cytosol)
   Genes: galU
   KEGG R00289

6. D-altronate hydro-lyase (2-dehydro-3-deoxy-D-gluconate-forming), EC 4.2.1.7
   D-Altronate -> H2O + 2-keto-3-deoxygluconate  (cytosol)
   Genes: CSAL_RS08865 and suyB
   KEGG R01540

7. D-Mannonate:NAD+ 5-oxidoreductase, EC 1.1.1.57
   NAD + D-Mannonate <-> NADH + H+ + D-Fructuronate  (cytosol)
   Genes: CSAL_RS15055 and CSAL_RS08790
   KEGG R02454

8. D-mannonate hydro-lyase, EC 4.2.1.8
   D-Mannonate -> H2O + 2-keto-3-deoxygluconate  (cytosol)
   Genes: uxuA
   KEGG R05606

Genes: xylB, galU, CSAL_RS05830, CSAL_RS08865, suyB, CSAL_RS08755, CSAL_RS02310, CSAL_RS15055, CSAL_RS08790, uxuA

Subsystem: Pentose and glucuronate interconversions